Sulfur relay system - Halobacterium sp. NMX12-1
KEGG pathway hanx04122
Organism: Halobacterium sp. NMX12-1 (Prokaryotes > Archaea > Methanobacteriota > Halobacterium)
Genes are placed on KEGG's reference pathway by orthology. The organism may not use every step.
Only part of this genome's gene assignments is listed here.
Class: Genetic Information Processing > Folding, sorting and degradation

Interactions and regulation (reference wiring, genes placed by orthology):
* Key: -> activation, -| inhibition, => induced expression, =| repressed expression, --- binding, -+- dissociation, ..> indirect effect, -/- lost interaction, ... state change.
* ABSL23_01750 [moaD] -> ABSL23_02555 [MOCS2B]

Genes:
* ABSL23_02555: molybdopterin synthase [K03635; EC 2.8.1.12]
* ABSL23_01750: ubiquitin-like small modifier protein 1 [K03636]
* moaC (ABSL23_12810): cyclic pyranopterin monophosphate synthase [K03637; EC 4.6.1.17]
* moaA (ABSL23_13640): GTP 3',8-cyclase [K03639; EC 4.1.99.22]
